Path2Models BMID000000140856: Isoquinoline alkaloid biosynthesis
Organism: Shewanella baltica (strain OS195)
2 reactions and 4 genes.
The model assigns no subsystems; reactions are grouped by the KEGG pathway of their KEGG reaction, so a group may be only a fragment of its pathway. Arrows are two-way because the pipeline did not curate directions.

reaction | equation | compartment | EC | gene rule | PMID
L-tyrosine:2-oxoglutarate aminotransferase | 2-oxoglutarate + L-tyrosine zwitterion <=> 3-(4-hydroxyphenyl)pyruvate + L-glutamate | intracellular | 2.6.1.1, 2.6.1.5, 2.6.1.57, 2.6.1.9 | Sbal195_2399 or Sbal195_2538 or Sbal195_2206 or MetaCyc_GH6B_2271_MONOMER | -
L-Tyrosine:oxygen oxidoreductase (deaminating) | H(+) + H2O + dioxygen + L-tyrosine zwitterion <=> H(+) + NH4(+) + 3-(4-hydroxyphenyl)pyruvate + hydrogen peroxide | intracellular | 1.4.3.2 | Sbal195_2206 or Sbal195_2399 or Sbal195_2538 | -